AGORA2 Escherichia coli O157 H7 str FRIK2000: Pyrimidine catabolism
Organism: Escherichia coli O157 H7 str FRIK2000
13 reactions and 8 genes.

1. Cytosine Deaminase (CSND), EC 3.5.4.1
   cytosine + H2O + H+ => Ammonium + uracil  (cytosol)
   Genes: MBRIFRIK2000_RS0104320

2. Pyrimidine-Nucleoside Phosphorylase (Uracil) (PYNP2r), EC 2.4.2.2, 2.4.2.3
   phosphate + Uridine <=> alpha-D-Ribose 1-phosphate + uracil  (cytosol)
   Genes: MBRIFRIK2000_RS0113605

3. DCMP Deaminase (DCMPDA), EC 3.5.4.12
   dCMP + H2O + H+ <=> dUMP + Ammonium  (cytosol)
   Genes: MBRIFRIK2000_RS0106080

4. 5-Nucleotidase (dUMP) (NTD1), EC 3.1.3.5, 3.1.3.89
   dUMP + H2O => Deoxyuridine + phosphate  (cytosol)
   Genes: MBRIFRIK2000_RS0105050 or MBRIFRIK2000_RS0115815

5. DUTP Diphosphatase (DUTPDP), EC 3.6.1.-, 3.6.1.23, 3.6.1.9
   dUTP + H2O => dUMP + H+ + Diphosphate  (cytosol)
   Genes: MBRIFRIK2000_RS0106190

6. 5-Methylcytosine aminohydrolase (MCSNAH1r), EC 3.5.4.1
   5-Methylcytosine + H2O + H+ => Ammonium + Thymine  (cytosol)
   Genes: MBRIFRIK2000_RS0104320

7. Thymidine Phosphorylase (TMDPP), EC 2.4.2.2, 2.4.2.4
   phosphate + Thymidine <=> 2-Deoxy-D-ribose 1-phosphate + Thymine  (cytosol)
   Genes: MBRIFRIK2000_RS0119455

8. 5-Nucleotidase (UMP) (NTD2), EC 3.1.3.5
   H2O + UMP => phosphate + Uridine  (cytosol)
   Genes: MBRIFRIK2000_RS0105050

9. 5-Nucleotidase (dCMP) (NTD3), EC 3.1.3.5, 3.1.3.89
   dCMP + H2O => Deoxycytidine + phosphate  (cytosol)
   Genes: MBRIFRIK2000_RS0105050

10. Deoxycytidine Deaminase (DCYTD), EC 3.5.4.5
   Deoxycytidine + H2O + H+ => Deoxyuridine + Ammonium  (cytosol)
   Genes: MBRIFRIK2000_RS0102155

11. 5-Nucleotidase (CMP) (NTD4), EC 3.1.3.5, 3.1.3.91
   CMP + H2O => Cytidine + phosphate  (cytosol)
   Genes: MBRIFRIK2000_RS0105050

12. Cytidine Deaminase (CYTD), EC 3.5.4.5
   Cytidine + H2O + H+ => Ammonium + Uridine  (cytosol)
   Genes: MBRIFRIK2000_RS0102155

13. 5-Nucleotidase (dTMP) (NTD5), EC 3.1.3.35, 3.1.3.5, 3.1.3.89
   dTMP + H2O => phosphate + Thymidine  (cytosol)
   Genes: MBRIFRIK2000_RS0105050

Genes: MBRIFRIK2000_RS0104320, MBRIFRIK2000_RS0102155, MBRIFRIK2000_RS0106080, MBRIFRIK2000_RS0106190, MBRIFRIK2000_RS0105050, MBRIFRIK2000_RS0115815, MBRIFRIK2000_RS0113605, MBRIFRIK2000_RS0119455